One subsystem of AGORA2 Bacteroides stercoris ATCC 43183, a genome-scale metabolic model of Bacteroides stercoris ATCC 43183, version 2.01: 10 reactions and 13 genes.

1. anthranilate synthase, EC 4.1.3.27
   chorismate + L-glutamine => anthranilate + L-glutamate + H+ + Pyruvate  (cytosol)
   Genes: 449673.7.653_1.peg or 449673.7.654_2.peg
   MetaNetX MNXR32743

2. anthranilate phosphoribosyltransferase, EC 2.4.2.18
   anthranilate + 5-Phospho-alpha-D-ribose 1-diphosphate => Diphosphate + N-(5-Phospho-D-ribosyl)anthranilate  (cytosol)
   Genes: 449673.7.655_5.peg
   MetaNetX MNXR68365

3. phosphoribosylanthranilate isomerase, EC 5.3.1.24
   N-(5-Phospho-D-ribosyl)anthranilate <=> 1-(2-Carboxyphenylamino)-1-deoxy-D-ribulose 5-phosphate  (cytosol)
   Genes: 449673.7.657_6.peg
   MetaNetX MNXR4422

4. indole-3-glycerol-phosphate synthase, EC 4.1.1.48
   1-(2-Carboxyphenylamino)-1-deoxy-D-ribulose 5-phosphate + H+ => C-(3-Indolyl)-glycerol 3-phosphate + CO2 + H2O  (cytosol)
   Genes: 449673.7.656_9.peg
   MetaNetX MNXR3091

5. tryptophan synthase (indoleglycerol phosphate), EC 4.2.1.20
   C-(3-Indolyl)-glycerol 3-phosphate + L-serine => Glyceraldehyde 3-phosphate + H2O + L-tryptophan  (cytosol)
   Genes: 449673.7.652_11.peg or 449673.7.658_10.peg
   MetaNetX MNXR7565

6. Tryptophanase (L-tryptophan), EC 4.1.99.1
   H2O + L-tryptophan <=> Indole + Ammonium + Pyruvate  (cytosol)
   MetaNetX MNXR84349

7. tryptophan synthase (indole), EC 4.2.1.122, 4.2.1.20
   Indole + L-serine => H2O + L-tryptophan  (cytosol)
   Genes: 449673.7.peg.2630 or (449673.7.peg.652 and 449673.7.peg.658)

8. tryptophan transaminase, EC 2.6.1.27
   2-Oxoglutarate + L-tryptophan <=> L-glutamate + Indolepyruvate  (cytosol)
   Genes: 449673.7.peg.1518

9. tryptophan synthase (indoleglycerol phosphate), EC 4.1.2.8, 4.2.1.20
   C-(3-Indolyl)-glycerol 3-phosphate => Glyceraldehyde 3-phosphate + Indole  (cytosol)
   Genes: 449673.7.peg.2630 or (449673.7.peg.652 and 449673.7.peg.658)

10. anthranilate synthase 2, EC 4.1.3.27
   chorismate + Ammonium => anthranilate + H2O + H+ + Pyruvate  (cytosol)
   Genes: 449673.7.peg.653 and 449673.7.peg.654
   MetaNetX MNXR81688

Subsystem: Tryptophan metabolism